# Cardiolipin Biosynthesis CL(18:2(9Z,12Z)/18:4(6Z,9Z,12Z,15Z)/18:2(9Z,12Z)/18:1(9Z)) (SMP0657744)

Organism: Rattus norvegicus
Category: Metabolite Pathway / Metabolic
Propagated by homology from SMP02178

## Description
Cardiolipin (CL) is an important component of the inner mitochondrial membrane where it constitutes about 20% of the total lipid composition. It is essential for the optimal function of numerous enzymes that are involved in mitochondrial energy metabolism (Wikipedia). Cardiolipin biosynthesis occurs mainly in the mitochondria, but there also exists an alternative synthesis route for CDP-diacylglycerol that takes place in the endoplasmic reticulum. This second route may supplement this pathway. All membrane-localized enzymes are coloured dark green in the image. First, dihydroxyacetone phosphate (or glycerone phosphate) from glycolysis is used by the cytosolic enzyme glycerol-3-phosphate dehydrogenase [NAD(+)] to synthesize sn-glycerol 3-phosphate. Second, the mitochondrial outer membrane enzyme glycerol-3-phosphate acyltransferase esterifies an acyl-group to the sn-1 position of sn-glycerol 3-phosphate to form 1-acyl-sn-glycerol 3-phosphate (lysophosphatidic acid or LPA). Third, the enzyme 1-acyl-sn-glycerol-3-phosphate acyltransferase converts LPA into phosphatidic acid (PA or 1,2-diacyl-sn-glycerol 3-phosphate) by esterifying an acyl-group to the sn-2 position of the glycerol backbone. PA is then transferred to the inner mitochondrial membrane to continue cardiolipin synthesis. Fourth, magnesium-dependent phosphatidate cytidylyltransferase catalyzes the conversion of PA into CDP-diacylglycerol. Fifth, CDP-diacylglycerol--glycerol-3-phosphate 3-phosphatidyltransferase synthesizes phosphatidylglycerophosphate (PGP). Sixth, phosphatidylglycerophosphatase and protein-tyrosine phosphatase dephosphorylates PGP to form phosphatidylglycerol (PG). Last, cardiolipin synthase catalyzes the synthesis of cardiolipin by transferring a phosphatidyl group from a second CDP-diacylglycerol to PG. It requires a divalent metal cation cofactor.

## References
PMID 15057822, PMID 22673903, PMID 15489334, PMID 15632090